Organism: Homo sapiens
Category: Metabolic

Description:
A triglyceride (TG, triacylglycerol, TAG, or triacylglyceride) is an ester derived from glycerol and three fatty acids. Triglycerides are the main constituents of body fat in humans and other animals, as well as vegetable fat. They are also present in the blood to enable the bidirectional transference of adipose fat and blood glucose from the liver, and are a major component of human skin oils. (Wikipedia) De novo biosynthesis of triglycerides is also known as the phosphatidic acid pathway, and it is mainly associated with the liver and adipose tissue. All membrane-localized enzymes are coloured dark green in the image. First, dihydroxyacetone phosphate (or glycerone phosphate) from glycolysis is used by the cytosolic enzyme glycerol-3-phosphate dehydrogenase [NAD(+)] to synthesize sn-glycerol 3-phosphate. Second, the mitochondrial outer membrane enzyme glycerol-3-phosphate acyltransferase esterifies an acyl-group to the sn-1 position of sn-glycerol 3-phosphate to form 1-acyl-sn-glycerol 3-phosphate (lysophosphatidic acid or LPA). The next three steps are localized to the endoplasmic reticulum membrane. The enzyme 1-acyl-sn-glycerol-3-phosphate acyltransferase converts LPA into phosphatidic acid (1,2-diacyl-sn-glycerol 3-phosphate) by esterifying an acyl-group to the sn-2 position of the glycerol backbone. Next, magnesium-dependent phosphatidate phosphatase catalyzes the conversion of phosphatidic acid into diacylglycerol. Last, the enzyme diacylglycerol O-acyltransferase synthesizes triacylglycerol from diacylglycerol and a fatty acyl-CoA.

Steps:
1. NADH + Dihydroxyacetone phosphate + Hydrogen Ion => NAD + Glycerol 3-phosphate; enzyme: Glycerol-3-phosphate dehydrogenase [NAD(+)], cytoplasmic (GPD1)
2. Decanoyl-CoA + Glycerol 3-phosphate => Coenzyme A + LPA(10:0/0:0); enzyme: Glycerol-3-phosphate acyltransferase 1, mitochondrial (GPAM)
3. LPA(10:0/0:0) + Isotridecanoyl-CoA => Coenzyme A + PA(10:0/i-13:0); enzyme: 1-acyl-sn-glycerol-3-phosphate acyltransferase alpha (AGPAT1)
4. Water + PA(10:0/i-13:0) => DG(10:0/i-13:0/0:0) + Phosphate; enzyme: Phosphatidate phosphatase LPIN1 (LPIN1)
5. DG(10:0/i-13:0/0:0) + Isoeicosanoyl-CoA => Coenzyme A + TG(10:0/i-13:0/i-20:0); enzyme: Diacylglycerol O-acyltransferase 1 (DGAT1)

Linked pathways:
Glycolysis via Dihydroxyacetone phosphate

Proteins:
Glycerol-3-phosphate acyltransferase 1, mitochondrial (GPAM, Q9HCL2); Glycerol-3-phosphate dehydrogenase [NAD(+)], cytoplasmic (GPD1, P21695); 1-acyl-sn-glycerol-3-phosphate acyltransferase alpha (AGPAT1, Q99943); Diacylglycerol O-acyltransferase 1 (DGAT1, O75907); Phosphatidate phosphatase LPIN1 (LPIN1, Q14693)

Metabolites:
Coenzyme A; DG(10:0/i-13:0/0:0); Decanoyl-CoA; Dihydroxyacetone phosphate; Glycerol 3-phosphate; Hydrogen Ion; Isoeicosanoyl-CoA; Isotridecanoyl-CoA; LPA(10:0/0:0); NAD; NADH; PA(10:0/i-13:0); Phosphate; TG(10:0/i-13:0/i-20:0); Water

References:
PMID 18238778, PMID 21873652, PMID 16214399, PMID 8944226, PMID 24549054, PMID 7772607, PMID 14702039, PMID 17974005

Pathway: De Novo Triacylglycerol Biosynthesis TG(10:0/i-13:0/i-20:0) (SMP0032116, PW033015)